UDP-alpha-D-galactose biosynthesis in an organism or community that the file does not name
Subsystem of SRR22360833_bin.19 (ParkinsonLab/Chicken_microbiome), a genome-scale metabolic model of an organism or community that the file does not name. It holds 3 reactions and 1 gene.

1. UDPglucose 4-epimerase, EC 5.1.3.2
   UDP-glucose <=> UDP-galactose  (cytosol)
   Genes: k141_39206_3160_4173

2. UDP-N-acetyl-D-glucosamine 4-epimerase, EC 5.1.3.7
   UDP-N-acetylglucosamine <=> UDP-N-acetyl-D-galactosamine  (cytosol)
   Genes: k141_39206_3160_4173

3. dTDPglucose 4-epimerase, EC 5.1.3.2
   dTDPglucose <=> dTDP-galactose  (cytosol)
   Genes: k141_39206_3160_4173